One subsystem of AGORA2 Escherichia coli 541 1, a genome-scale metabolic model of Escherichia coli 541 1, version 2.01: 26 reactions and 37 genes.

- Citrate ⇌ cis-Aconitate + Water in the cytosol. aconitase (half-reaction A, Citrate hydro-lyase) (EC 4.2.1.3), encoded by EC5411_RS10125.
- cis-Aconitate + Water ⇌ Isocitrate in the cytosol. aconitase (half-reaction B, Isocitrate hydro-lyase) (EC 4.2.1.3), encoded by EC5411_RS10125.
- Isocitrate + Nicotinamide adenine dinucleotide → 2-Oxoglutarate + Carbon dioxide + Nicotinamide adenine dinucleotide - reduced in the cytosol. isocitrate dehydrogenase NAD irreversible, no gene assigned.
- 2-Oxoglutarate + proton + Thiamine diphosphate → 3-Carboxy-1-hydroxypropyl-ThPP + Carbon dioxide in the cytosol. 2-oxoglutarate dehydrogenase (EC 1.2.4.2), encoded by 752786.3.2292_12.peg or 752786.3.2293_11.peg or 752786.3.2825_13.peg.
- 3-Carboxy-1-hydroxypropyl-ThPP + lipoamide ⇌ S-Succinyldihydrolipoamide + Thiamine diphosphate in the cytosol. 3-Carboxy-1-hydroxypropyl-ThPP:lipoamide (EC 1.2.4.2), encoded by 752786.3.2292_12.peg or 752786.3.2293_11.peg or 752786.3.2825_13.peg.
- Isocitrate + Nicotinamide adenine dinucleotide phosphate → 2-Oxoglutarate + Carbon dioxide + Nicotinamide adenine dinucleotide phosphate - reduced in the cytosol. Isocitrate Dehydrogenase (NADP) (EC 1.1.1.42), encoded by 752786.3.1829_7.peg.
- Isocitrate → glyoxylate + Succinate in the cytosol. Isocitrate lyase (EC 4.1.3.1), encoded by 752786.3.3443_41.peg.
- Flavin adenine dinucleotide oxidized + Succinate → Flavin adenine dinucleotide reduced + Fumarate in the cytosol. succinate dehydrogenase, no gene assigned.
- Fumarate + Menaquinol 8 → Menaquinone 8 + Succinate in the cytosol. fumarate reductase (EC 1.3.99.1), encoded by 752786.3.3238_24.peg or 752786.3.3239_26.peg.
- L-malate + Menaquinone 8 → Menaquinol 8 + Oxaloacetate in the cytosol. Malate dehydrogenase (menaquinone 8 as acceptor) (EC 1.1.5.4), encoded by 752786.3.4254_40.peg.
- L-malate + Nicotinamide adenine dinucleotide ⇌ proton + Nicotinamide adenine dinucleotide - reduced + Oxaloacetate in the cytosol. Malate Dehydrogenase (EC 1.1.1.299, 1.1.1.37), encoded by 752786.3.1133_38.peg or 752786.3.2223_38.peg.
- ITP(3-) + Oxaloacetate → Carbon dioxide + IDP(3-) + Phosphoenolpyruvate in the cytosol. ITP oxaloacetate carboxy lyase adding ITP phosphoenolpyruvate forming, irreversible, encoded by EC5411_RS11555.
- Citrate + Coenzyme A + proton ⇌ Acetyl-CoA + Water + Oxaloacetate in the cytosol. Oxaloacetate synthase, reversible (EC 2.3.3.1, 2.3.3.3, 4.1.3.7), encoded by 752786.3.2298.peg.
- ATP + Oxaloacetate → ADP + Carbon dioxide + Phosphoenolpyruvate in the cytosol. phosphoenolpyruvate carboxykinase (EC 4.1.1.49), encoded by EC5411_RS22730.
- Menaquinone 8 + Succinate → Fumarate + Menaquinol 8 in the cytosol. succinate dehydrogenase (irreversible) (menaquinone8), encoded by 752786.3.2296_33.peg or 752786.3.2297_29.peg.
- 2-Demethylmenaquinol 8 + Fumarate → 2-Demethylmenaquinone 8 + Succinate in the cytosol. fumarate reductase (EC 1.3.99.1), encoded by 752786.3.3238_24.peg or 752786.3.3239_26.peg.
- Ubiquinone-8 + Succinate → Fumarate + Ubiquinol-8 in the cytosol. succinate dehydrogenase (irreversible) (EC 1.3.5.2), encoded by 752786.3.2296_33.peg or 752786.3.2297_29.peg.
- Fumarate + Ubiquinol-8 → Ubiquinone-8 + Succinate in the cytosol. fumarate reductase (EC 1.3.99.1), no gene assigned.
- ATP + Coenzyme A + Succinate ⇌ ADP + hydrogenphosphate + Succinyl-CoA in the cytosol. succinyl-CoA synthetase (ADP-forming) (EC 6.2.1.5), encoded by 752786.3.2290_20.peg or 752786.3.2291_21.peg.
- dihydrolipoamide + Succinyl-CoA → S-Succinyldihydrolipoamide + Coenzyme A in the cytosol. succinyl-CoA:enzyme N6-(dihydrolipoyl)lysine S-succinyltransferase, irreversible, encoded by 752786.3.2292_12.peg or 752786.3.2293_11.peg or 752786.3.2825_13.peg.
- Fumarate + Water ⇌ L-malate in the cytosol. Fumarase (EC 4.2.1.2), encoded by 752786.3.3253_36.peg or 752786.3.3272_34.peg or 752786.3.3635_36.peg or 752786.3.3636_34.peg.
- Flavin adenine dinucleotide oxidized + L-malate → Flavin adenine dinucleotide reduced + Oxaloacetate in the cytosol. (S)-Malate:FAD oxidoreductase, irreversible, encoded by WP_000758074.1 or EC5411_RS03235.
- L-malate + Ubiquinone-8 → Oxaloacetate + Ubiquinol-8 in the cytosol. Malate dehydrogenase (ubiquinone 8 as acceptor) (EC 1.1.5.4), encoded by 752786.3.4254_40.peg.
- L-malate + Nicotinamide adenine dinucleotide → Carbon dioxide + Nicotinamide adenine dinucleotide - reduced + Pyruvate in the cytosol. malic enzyme (NAD) (EC 1.1.1.38), encoded by EC5411_RS06740 or WP_000433475.1.
- Citrate → Acetate + Oxaloacetate in the cytosol. Citrate Lyase (EC 4.1.3.6), encoded by EC5411_RS12185 or EC5411_RS12190 or EC5411_RS12180.
- Flavin adenine dinucleotide reduced + Ubiquinone-8 ⇌ Flavin adenine dinucleotide oxidized + Ubiquinol-8 in the cytosol. succinate dehyrdogenase (EC 1.3.99.1), encoded by ((EC5411_RS12775 or WP_000775540.1 or EC5411_RS08420 or EC5411_RS08185) and (EC5411_RS12780 or EC5411_RS08180)) or EC5411_RS12765 or EC5411_RS12770.

Subsystem: Citric acid cycle